One subsystem of AGORA2 Escherichia coli O111 H8 str CVM9634, a genome-scale metabolic model of Escherichia coli O111 H8 str CVM9634, version 2.01: 4 reactions and 4 genes.

- Adenine + 5-Phospho-alpha-D-ribose 1-diphosphate => AMP + Diphosphate in the cytosol. Adenine Phosphoribosyltransferase (EC 2.4.2.7, 2.4.2.8), encoded by BC62_RS24350.
- Guanine + 5-Phospho-alpha-D-ribose 1-diphosphate => GMP + Diphosphate in the cytosol. Guanine Phosphoribosyltransferase (EC 2.4.2.22, 2.4.2.7, 2.4.2.8), encoded by BC62_RS00390 or BC62_RS22645.
- Hypoxanthine + 5-Phospho-alpha-D-ribose 1-diphosphate => IMP + Diphosphate in the cytosol. Hypoxanthine Phosphoribosyltransferase (Hypoxanthine) (EC 2.4.2.8), encoded by BC62_RS00390.
- 5-Phospho-alpha-D-ribose 1-diphosphate + uracil => Diphosphate + UMP in the cytosol. uracil phosphoribosyltransferase (EC 2.4.2.9), encoded by unknown gene and BC62_RS15160.

Subsystem: Nucleotide salvage pathway